One subsystem of AGORA2 Bacillus cereus VD022, a genome-scale metabolic model of Bacillus cereus VD022, version 2.01: 3 reactions and 4 genes.

reaction | equation | compartment | EC | gene rule | PMID
S-Adenosyl-L-methionine:unsaturated-phospholipid methyltransferase | S-Adenosyl-L-methionine + Phospholipid olefinic fatty acid <-> S-Adenosyl-L-homocysteine + H+ + Phospholipid methylene fatty acid | cytosol | - | IC1_RS17580 or WP_001187674.1 | -
S-Adenosyl-L-methionine: Avermectin B2a aglycone methyltransferase | Avermectin B2a aglycone + S-Adenosyl-L-methionine <-> S-Adenosyl-L-homocysteine + Avermectin A2a aglycone + H+ | cytosol | - | IC1_RS16105 or WP_000444387.1 | -
S-adenosyl-L-homocysteine:Norgalanthamine N-methyltransferase | S-Adenosyl-L-methionine + Epinorgalanthamine <-> S-Adenosyl-L-homocysteine + Galanthamine + H+ | cytosol | - | WP_000444387.1 or IC1_RS16105 | -

Subsystem: Isoquinoline alkaloid biosynthesis